Model Exported from COBRA Toolbox (emilpaulitz/PCM): Tryptophan metabolism
Organism: an organism or community that the file does not name
15 reactions and 13 genes.

- 3-Hydroxyanthranilate → 2-Aminophenol + CO2, carbon dioxide in the chloroplast. rxn01931, encoded by ATN13_CG10310. Imported from aragem model, gpr from Uniprot
- [FA0705] CoA 2:0 [Acetyl coenzyme A] + Serotonin → N-Acetylserotonin + CoA in the chloroplast. acetyl-CoA:aralkylamine N-acetyltransferase, encoded by ATN13_1G38750. Imported from aragem model, gpr from Uniprot
- 5-Methyltetrahydrofolate + Serotonin → 2 H+, proton + 5,6,7,8-Tetrahydrofolate + 5-Methoxytryptamine in the chloroplast. serotonin O-methyltransferase, encoded by ATN13_1G58150. Imported from aragem model, gpr from Uniprot
- 3 H+, proton + 2-Oxoadipate + CoA + NAD+ → NADH + Glutaryl-CoA + CO2, carbon dioxide in the chloroplast. 2-oxoadipate dehydrogenase complex, encoded by ATN13_1G21840. Imported from aragem model, gpr from Uniprot
- 3 H+, proton + 2-Oxoadipate + CoA + NAD+ → NADH + Glutaryl-CoA + CO2, carbon dioxide in the chloroplast. 2-oxoadipate dehydrogenase complex, encoded by ATN13_1G25120. Imported from aragem model, gpr from Uniprot
- 3 H+, proton + 2-Oxoadipate + CoA + NAD+ → NADH + Glutaryl-CoA + CO2, carbon dioxide in the chloroplast. 2-oxoadipate dehydrogenase complex, encoded by ATN13_1G42090. Imported from aragem model, gpr from Uniprot
- 3 H+, proton + 2-Oxoadipate + CoA + NAD+ → NADH + Glutaryl-CoA + CO2, carbon dioxide in the chloroplast. 2-oxoadipate dehydrogenase complex, encoded by ATN13_1G52720. Imported from aragem model, gpr from Uniprot
- 3 H+, proton + 2-Oxoadipate + CoA + NAD+ → NADH + Glutaryl-CoA + CO2, carbon dioxide in the chloroplast. 2-oxoadipate dehydrogenase complex, encoded by ATN13_1G71700. Imported from aragem model, gpr from Uniprot
- 3 H+, proton + 2-Oxoadipate + CoA + NAD+ → NADH + Glutaryl-CoA + CO2, carbon dioxide in the chloroplast. 2-oxoadipate dehydrogenase complex, encoded by ATN13_3G20870. Imported from aragem model, gpr from Uniprot
- 3 H+, proton + 2-Oxoadipate + CoA + NAD+ → NADH + Glutaryl-CoA + CO2, carbon dioxide in the chloroplast. 2-oxoadipate dehydrogenase complex, encoded by ATN13_3G35700. Imported from aragem model, gpr from Uniprot
- 3 H+, proton + 2-Oxoadipate + CoA + NAD+ → NADH + Glutaryl-CoA + CO2, carbon dioxide in the chloroplast. 2-oxoadipate dehydrogenase complex, encoded by ATN13_3G52150. Imported from aragem model, gpr from Uniprot
- H2O, water + H+, proton + (Indol-3-yl)acetamide → Indole-3-acetate + Ammonia in the chloroplast. indole-3-acetamide amidohydrolase, no gene assigned. Evidence and GPR from Uniprot or BRENDA
- 5-Methyltetrahydrofolate + Serotonin → 2 H+, proton + 5,6,7,8-Tetrahydrofolate + 5-Methoxytryptamine in the chloroplast. serotonin O-methyltransferase, encoded by ATN13_3G58400. Imported from aragem model, gpr from Uniprot
- 5-Methyltetrahydrofolate + Serotonin → 2 H+, proton + 5,6,7,8-Tetrahydrofolate + 5-Methoxytryptamine in the chloroplast. serotonin O-methyltransferase, encoded by ATN13_5G28580. Imported from aragem model, gpr from Uniprot
- H2O, water + O2, oxygen + 5-Hydroxyindoleacetaldehyde → Hydrogen peroxide + 5-Hydroxyindoleacetate in the chloroplast. 5-hydroxyindoleacetaldehyde:oxygen oxidoreductase, no gene assigned. Evidence and GPR from Uniprot or BRENDA

Genes: ATN13_1G21840, ATN13_1G25120, ATN13_1G42090, ATN13_1G52720, ATN13_1G71700, ATN13_3G20870, ATN13_3G35700, ATN13_3G52150, ATN13_CG10310, ATN13_1G38750, ATN13_1G58150, ATN13_3G58400, ATN13_5G28580